Pathway: Metabolic pathways - Xanthomonas hydrangeae (part 5 of 8)
KEGG pathway xhd01100
Organism: Xanthomonas hydrangeae (Prokaryotes > Bacteria > other Gammaproteobacteria > Xanthomonas)
Derived from the reference map by orthology, which does not show that the pathway is active here.

[Trehalose biosynthesis, D-glucose-1P => trehalose (module M00565, partly present)]
6) 1-alpha-D-[(1->4)-alpha-D-Glucosyl](n-1)-alpha-D-glucopyranoside <=> alpha,alpha-Trehalose. 1-alpha-D-[(1->4)-alpha-D-Glucosyl](n-1)-alpha-D-glucopyranoside + H2O <=> alpha,alpha-Trehalose + Maltodextrin (R11256, EC 3.2.1.141). Catalysed by maltooligosyltrehalose trehalohydrolase: glgB_3 (LMG31886_04700).

[Glucuronate degradation, glucuronate => pyruvate + glyceraldehyde-3P (module M00061, partly present)]
1) D-Glucuronate <=> D-Fructuronate (R01482, EC 5.3.1.12). Catalysed by glucuronate isomerase: uxaC (LMG31886_43480).
2) D-Fructuronate <=> D-Mannonate. D-Mannonate + NAD+ <=> D-Fructuronate + NADH + H+ (R02454, EC 1.1.1.57). Catalysed by fructuronate reductase: por (LMG31886_43340).
3) D-Mannonate <=> 2-Dehydro-3-deoxy-D-gluconate. Reaction R05606. No gene is listed for this step.
4) 2-Dehydro-3-deoxy-D-gluconate <=> 2-Dehydro-3-deoxy-6-phospho-D-gluconate. ATP + 2-Dehydro-3-deoxy-D-gluconate <=> ADP + 2-Dehydro-3-deoxy-6-phospho-D-gluconate (R01541, EC 2.7.1.45). Catalysed by 2-dehydro-3-deoxygluconokinase: kdgK_1 (LMG31886_01280).
5) 2-Dehydro-3-deoxy-6-phospho-D-gluconate <=> Pyruvate + D-Glyceraldehyde 3-phosphate. Reaction R05605 (eda), as in step 4 of module M00008.

[C1-unit interconversion, prokaryotes (module M00140, partly present)]
1) Tetrahydrofolate <=> 5,10-Methylenetetrahydrofolate. 5,10-Methylenetetrahydrofolate + Glycine + H2O <=> Tetrahydrofolate + L-Serine (R00945, EC 2.1.2.1). Catalysed by glycine hydroxymethyltransferase: glyA (LMG31886_36030).
2) 5,10-Methylenetetrahydrofolate <=> 5,10-Methenyltetrahydrofolate. 5,10-Methylenetetrahydrofolate + NADP+ <=> 5,10-Methenyltetrahydrofolate + NADPH (R01220, EC 1.5.1.5). Catalysed by methylenetetrahydrofolate dehydrogenase (NADP+) / methenyltetrahydrofolate cyclohydrolase: folD (LMG31886_19860).
3) 5,10-Methenyltetrahydrofolate <=> 10-Formyltetrahydrofolate. 5,10-Methenyltetrahydrofolate + H2O <=> 10-Formyltetrahydrofolate + H+ (R01655, EC 3.5.4.9). Catalysed by methylenetetrahydrofolate dehydrogenase (NADP+) / methenyltetrahydrofolate cyclohydrolase: folD.
4) 10-Formyltetrahydrofolate <=> Tetrahydrofolate. Reaction R00943. No gene is listed for this step.

[Isoleucine biosynthesis, pyruvate => 2-oxobutanoate (module M00535, partly present)]
1) Pyruvate <=> (R)-2-Methylmalate. Reaction R07399. No gene is listed for this step.
2) (R)-2-Methylmalate <=> 2-Methylmaleate. (R)-2-Methylmalate <=> 2-Methylmaleate + H2O (R03896, EC 4.2.1.35). Catalysed by 3-isopropylmalate/(R)-2-methylmalate dehydratase large subunit: leuC; 3-isopropylmalate/(R)-2-methylmalate dehydratase small subunit: leuD1.
3) 2-Methylmaleate <=> D-erythro-3-Methylmalate. 2-Methylmaleate + H2O <=> D-erythro-3-Methylmalate (R03898, EC 4.2.1.35). Catalysed by 3-isopropylmalate/(R)-2-methylmalate dehydratase large subunit: leuC; 3-isopropylmalate/(R)-2-methylmalate dehydratase small subunit: leuD1.
4) D-erythro-3-Methylmalate <=> 2-Oxobutanoate. 2-Oxobutanoate + CO2 + NADH + H+ <=> D-erythro-3-Methylmalate + NAD+ (R00994, EC 1.1.1.85). Catalysed by 3-isopropylmalate dehydrogenase: leuB.

[Guanine ribonucleotide degradation, GMP => Urate (module M00959, partly present)]
1) GMP <=> Guanosine. GMP + H2O <=> Guanosine + Orthophosphate (R01227, EC 3.1.3.5). Catalysed by 5'-nucleotidase: LMG31886_27310; 5'/3'-nucleotidase: surE.
2) Guanosine <=> Guanine. Guanosine + Orthophosphate <=> Guanine + alpha-D-Ribose 1-phosphate (R02147, EC 2.4.2.1). Catalysed by purine-nucleoside/S-methyl-5'-thioadenosine phosphorylase / adenosine deaminase: yfiH.
3) Guanine <=> Xanthine. Reaction R01676. No gene is listed for this step.
4) Xanthine <=> Urate. Reaction R02103 (paoC_1, paoC_2, paoC_3, paoB_1, paoB_2, paoA_1, paoA_2), as in step 7 of module M00958.

[Thiamine salvage pathway, HMP/HET => TMP (module M00899, partly present)]
1) 5-(2-Hydroxyethyl)-4-methylthiazole <=> 4-Methyl-5-(2-phosphooxyethyl)thiazole. Reaction R04448. No gene is listed for this step.
2) New starting compound: 4-Amino-5-hydroxymethyl-2-methylpyrimidine <=> 4-Amino-2-methyl-5-(phosphooxymethyl)pyrimidine. ATP + 4-Amino-5-hydroxymethyl-2-methylpyrimidine <=> ADP + 4-Amino-2-methyl-5-(phosphooxymethyl)pyrimidine (R03471, EC 2.7.1.49). Catalysed by hydroxymethylpyrimidine/phosphomethylpyrimidine kinase: thiD.
3) 4-Amino-2-methyl-5-(phosphooxymethyl)pyrimidine <=> 4-Amino-5-hydroxymethyl-2-methylpyrimidine diphosphate. Reaction R04509 (thiD), as in step 7 of module M00127.
4) 4-Amino-5-hydroxymethyl-2-methylpyrimidine diphosphate + 4-Methyl-5-(2-phosphooxyethyl)thiazole <=> Thiamin monophosphate. 4-Amino-5-hydroxymethyl-2-methylpyrimidine diphosphate + 4-Methyl-5-(2-phosphooxyethyl)thiazole <=> Diphosphate + Thiamin monophosphate (R03223, EC 2.5.1.3). Catalysed by thiamine-phosphate pyrophosphorylase: thiE_1.

[Serine biosynthesis, glycerate-3P => serine (module M00020, partly present)]
1) 3-Phospho-D-glycerate <=> 3-Phosphonooxypyruvate. 3-Phospho-D-glycerate + NAD+ <=> 3-Phosphonooxypyruvate + NADH + H+ (R01513, EC 1.1.1.95). Catalysed by D-3-phosphoglycerate dehydrogenase / 2-oxoglutarate reductase: ghrB_1 (LMG31886_00210), serA (LMG31886_24600).
2) 3-Phosphonooxypyruvate <=> O-Phospho-L-serine. O-Phospho-L-serine + 2-Oxoglutarate <=> 3-Phosphonooxypyruvate + L-Glutamate (R04173, EC 2.6.1.52). Catalysed by phosphoserine aminotransferase: serC.
3) O-Phospho-L-serine <=> L-Serine. Reaction R00582. No gene is listed for this step.

[C10-C20 isoprenoid biosynthesis, bacteria (module M00364, partly present)]
1) Dimethylallyl diphosphate + Isopentenyl diphosphate <=> Geranyl diphosphate. Dimethylallyl diphosphate + Isopentenyl diphosphate <=> Diphosphate + Geranyl diphosphate (R01658, EC 2.5.1.1). Catalysed by farnesyl diphosphate synthase: ispA (LMG31886_15750).
2) Geranyl diphosphate + Isopentenyl diphosphate <=> trans,trans-Farnesyl diphosphate. Geranyl diphosphate + Isopentenyl diphosphate <=> Diphosphate + trans,trans-Farnesyl diphosphate (R02003, EC 2.5.1.10). Catalysed by farnesyl diphosphate synthase: ispA.
3) trans,trans-Farnesyl diphosphate + Isopentenyl diphosphate <=> Geranylgeranyl diphosphate. Reaction R02061. No gene is listed for this step.

[GABA biosynthesis, eukaryotes, putrescine => GABA (module M00135, partly present)]
1) Putrescine <=> N-Acetylputrescine. Reaction R01156. No gene is listed for this step.
2) N-Acetylputrescine <=> N4-Acetylaminobutanal. N-Acetylputrescine + H2O + Oxygen <=> N4-Acetylaminobutanal + Ammonia + Hydrogen peroxide (R04025, EC 1.4.3.4). Catalysed by monoamine oxidase: LMG31886_09550.
3) N4-Acetylaminobutanal <=> 4-Acetamidobutanoate. N4-Acetylaminobutanal + NAD+ + H2O <=> 4-Acetamidobutanoate + NADH + H+ (R05050, EC 1.2.1.3). Catalysed by aldehyde dehydrogenase (NAD+): geoB.
4) 4-Acetamidobutanoate <=> 4-Aminobutanoate. Reaction R01987. No gene is listed for this step.

[Pectin degradation (module M00081, partly present)]
1) Pectin <=> Pectate. Pectin + n H2O <=> n Methanol + Pectate (R02362, EC 3.1.1.11). Catalysed by pectinesterase: pemA (LMG31886_01310).
2) Pectate <=> Digalacturonate. Pectate + H2O <=> Digalacturonate + Pectate (R02360, EC 3.2.1.15). Catalysed by polygalacturonase: pehA (LMG31886_07780), pglA (LMG31886_19050).
3) Digalacturonate <=> D-Galacturonate. Reaction R07413. No gene is listed for this step.

[UDP-GalNAcA biosynthesis, UDP-GlcNAc => UDP-GalNAcA (module M01036, partly present)]
1) UDP-N-acetyl-alpha-D-glucosamine <=> UDP-N-acetyl-2-amino-2-deoxy-D-glucuronate. UDP-N-acetyl-alpha-D-glucosamine + 2 NAD+ + H2O <=> UDP-N-acetyl-2-amino-2-deoxy-D-glucuronate + 2 NADH + 2 H+ (R00421, EC 1.1.1.136). Catalysed by UDP-N-acetyl-D-glucosamine/UDP-N-acetyl-D-galactosamine dehydrogenase: wbpA (LMG31886_21440).
2) UDP-N-acetyl-2-amino-2-deoxy-D-glucuronate <=> UDP-N-acetyl-D-galactosaminuronic acid. Reaction R08706. No gene is listed for this step.
3) From the substrate of step 1: UDP-N-acetyl-alpha-D-glucosamine <=> UDP-N-acetyl-D-galactosamine. Reaction R00418. No gene is listed for this step.
4) UDP-N-acetyl-D-galactosamine <=> UDP-N-acetyl-D-galactosaminuronic acid. UDP-N-acetyl-D-galactosamine + 2 NAD+ + H2O <=> UDP-N-acetyl-D-galactosaminuronic acid + 2 NADH + 2 H+ (R06894, EC 1.1.1.-). Catalysed by UDP-N-acetyl-D-glucosamine/UDP-N-acetyl-D-galactosamine dehydrogenase: wbpA.

[Further reactions]
- 3-Oxopropanoate <=> 3-Hydroxypropanoate. 3-Hydroxypropanoate + NADP+ <=> 3-Oxopropanoate + NADPH + H+ (R09289, EC 1.1.1.-). Catalysed by 3-hydroxypropanoate dehydrogenase: rutE (LMG31886_06460).
- 3-Hydroxypropionyl-CoA <=> Propenoyl-CoA. 3-Hydroxypropionyl-CoA <=> Propenoyl-CoA + H2O (R03045, EC 4.2.1.17). Catalysed by 3-hydroxyacyl-CoA dehydrogenase / enoyl-CoA hydratase / 3-hydroxybutyryl-CoA epimerase: fadJ.
- Propenoyl-CoA <=> Propanoyl-CoA. Propanoyl-CoA + NADP+ <=> Propenoyl-CoA + NADPH + H+ (R00919, EC 1.3.1.-). Catalysed by acrylyl-CoA reductase (NADPH): acuI (LMG31886_18000).
- 2-Hydroxy-2,4-pentadienoate <=> 4-Hydroxy-2-oxopentanoate. 2-Hydroxy-2,4-pentadienoate + H2O <=> 4-Hydroxy-2-oxopentanoate (R02601, EC 4.2.1.80). Catalysed by 2-keto-4-pentenoate hydratase: LMG31886_01780.
- 3-Oxo-OPC8-CoA <=> OPC6-CoA. OPC6-CoA + Acetyl-CoA <=> CoA + 3-Oxo-OPC8-CoA (R07891, EC 2.3.1.16). Catalysed by acetyl-CoA acyltransferase: fadA.
- 3-Oxo-OPC6-CoA <=> OPC4-CoA. OPC4-CoA + Acetyl-CoA <=> CoA + 3-Oxo-OPC6-CoA (R07895, EC 2.3.1.16). Catalysed by acetyl-CoA acyltransferase: fadA.
- 3-Oxo-OPC4-CoA <=> (+)-7-Isojasmonic acid CoA. (+)-7-Isojasmonic acid CoA + Acetyl-CoA <=> CoA + 3-Oxo-OPC4-CoA (R07899, EC 2.3.1.16). Catalysed by acetyl-CoA acyltransferase: fadA.
- Acetoacetyl-CoA <=> (R)-3-Hydroxybutanoyl-CoA. (R)-3-Hydroxybutanoyl-CoA + NADP+ <=> Acetoacetyl-CoA + NADPH + H+ (R01977, EC 1.1.1.36). Catalysed by acetoacetyl-CoA reductase: phaB_1 (LMG31886_08870), phaB_2 (LMG31886_18700).
- 2-Oxoglutarate <=> L-Glutamate. L-Glutamate + NADP+ + H2O <=> 2-Oxoglutarate + Ammonia + NADPH + H+ (R00248, EC 1.4.1.13). Catalysed by glutamate synthase (NADPH) large chain: gltB (LMG31886_00340); glutamate synthase (NADPH) small chain: gltD (LMG31886_00330).
- 5-Oxopentanoate <=> Glutarate. 5-Oxopentanoate + NAD+ + H2O <=> Glutarate + NADH + H+ (R02401, EC 1.2.1.20). Catalysed by succinate-semialdehyde dehydrogenase / glutarate-semialdehyde dehydrogenase: sad (LMG31886_18290).
- Glutaryl-CoA <=> Crotonoyl-CoA. Glutaryl-CoA + Electron-transferring flavoprotein <=> Crotonoyl-CoA + Reduced electron-transferring flavoprotein + CO2 (R02488, EC 1.3.8.6). Catalysed by glutaryl-CoA dehydrogenase: bcd_2 (LMG31886_28360).
- 1,4-Dihydroxy-2-naphthoyl-CoA <=> 1,4-Dihydroxy-2-naphthoate. 1,4-Dihydroxy-2-naphthoyl-CoA + H2O <=> 1,4-Dihydroxy-2-naphthoate + CoA (R07262, EC 3.1.2.28). Catalysed by 1,4-dihydroxy-2-naphthoyl-CoA hydrolase: LMG31886_02150.
- L-Lysine <=> D-Lysine (R00460, EC 5.1.1.10). Catalysed by amino-acid racemase: ygeA (LMG31886_25050).
- L-2-Aminoadipate 6-semialdehyde <=> L-2-Aminoadipate (R13037). Catalysed by L-aminoadipate-semialdehyde dehydrogenase: gucD (LMG31886_24990).
- L-2-Aminoadipate <=> 2-Oxoadipate. L-2-Aminoadipate + 2-Oxoglutarate <=> 2-Oxoadipate + L-Glutamate (R01939, EC 2.6.1.39). Catalysed by 2-aminoadipate transaminase: lysN_2 (LMG31886_24470).
- 2-Oxoadipate <=> (R)-2-Hydroxyglutarate. 2-Oxoadipate + Oxygen <=> (R)-2-Hydroxyglutarate + CO2 (R13011, EC 1.13.11.93). Catalysed by 2-oxoadipate dioxygenase/decarboxylase: LMG31886_39850.
- Hydroxypyruvate <=> D-Glycerate. D-Glycerate + NAD+ <=> Hydroxypyruvate + NADH + H+ (R01388, EC 1.1.1.81). Catalysed by glyoxylate/hydroxypyruvate/2-ketogluconate reductase: ghrB_2 (LMG31886_16210).
- D-Glycerate <=> 2-Phospho-D-glycerate. D-Glycerate + ATP <=> 2-Phospho-D-glycerate + ADP (R08572, EC 2.7.1.165). Catalysed by glycerate 2-kinase: garK (LMG31886_44590).
- 2-Phosphoglycolate <=> Glycolate. 2-Phosphoglycolate + H2O <=> Glycolate + Orthophosphate (R01334, EC 3.1.3.18). Catalysed by phosphoglycolate phosphatase: gph_1 (LMG31886_06610), LMG31886_10390, gph_4 (LMG31886_37100).
- Glyoxylate + L-Glutamate <=> 2-Oxoglutarate + Glycine. Glycine + 2-Oxoglutarate <=> Glyoxylate + L-Glutamate (R00372, EC 2.6.1.-). Catalysed by 2-aminoadipate transaminase: lysN_2.
- Glyoxylate <=> Glycine. L-Alanine + Glyoxylate <=> Pyruvate + Glycine (R00369, EC 2.6.1.-). Catalysed by 2-aminoadipate transaminase: lysN_2.
- Hydroxypyruvate <=> D-Glycerate. D-Glycerate + NADP+ <=> Hydroxypyruvate + NADPH + H+ (R01392, EC 1.1.1.79, 1.1.1.81). Catalysed by glyoxylate/hydroxypyruvate/2-ketogluconate reductase: ghrB_2.
- Demethylmenaquinol <=> Menaquinol. Demethylmenaquinol + S-Adenosyl-L-methionine <=> Menaquinol + S-Adenosyl-L-homocysteine (R09736, EC 2.1.1.163). Catalysed by demethylmenaquinone methyltransferase / 2-methoxy-6-polyprenyl-1,4-benzoquinol methylase: ubiE.
- D-Xylulose <=> D-Xylulose 5-phosphate. ATP + D-Xylulose <=> ADP + D-Xylulose 5-phosphate (R01639, EC 2.7.1.17). Catalysed by xylulokinase: xylB (LMG31886_25340).
- Cob(II)yrinate a,c diamide <=> Adenosyl cobyrinate a,c diamide. 2 ATP + 2 Cob(II)yrinate a,c diamide + [Reduced NADPH---hemoprotein reductase] <=> 2 Triphosphate + 2 Adenosyl cobyrinate a,c diamide + [Oxidized NADPH---hemoprotein reductase] (R12184, EC 2.5.1.17). Catalysed by cob(I)alamin adenosyltransferase: cobO (LMG31886_34730).
- Adenosyl cobinamide <=> Adenosyl cobinamide phosphate. Adenosyl cobinamide + ATP <=> Adenosyl cobinamide phosphate + ADP (R05221, EC 2.7.1.156). Catalysed by adenosylcobinamide kinase / adenosylcobinamide-phosphate guanylyltransferase: cobP (LMG31886_11680).
- Adenosyl cobinamide <=> Adenosyl cobinamide phosphate. Adenosyl cobinamide + GTP <=> Adenosyl cobinamide phosphate + GDP (R06558, EC 2.7.1.156). Catalysed by adenosylcobinamide kinase / adenosylcobinamide-phosphate guanylyltransferase: cobP.
- Adenosyl cobinamide phosphate <=> Adenosine-GDP-cobinamide. Adenosyl cobinamide phosphate + GTP <=> Adenosine-GDP-cobinamide + Diphosphate (R05222, EC 2.7.7.62). Catalysed by adenosylcobinamide kinase / adenosylcobinamide-phosphate guanylyltransferase: cobP.
- Dimethylbenzimidazole <=> N1-(5-Phospho-alpha-D-ribosyl)-5,6-dimethylbenzimidazole. Nicotinate D-ribonucleotide + Dimethylbenzimidazole <=> Nicotinate + N1-(5-Phospho-alpha-D-ribosyl)-5,6-dimethylbenzimidazole + H+ (R04148, EC 2.4.2.21). Catalysed by nicotinate-nucleotide--dimethylbenzimidazole phosphoribosyltransferase: cobT (LMG31886_11690).
- trans-Cinnamate <=> cis-3-(3-Carboxyethenyl)-3,5-cyclohexadiene-1,2-diol. trans-Cinnamate + Oxygen + NADH + H+ <=> cis-3-(3-Carboxyethenyl)-3,5-cyclohexadiene-1,2-diol + NAD+ (R06783, EC 1.14.12.19). Catalysed by 3-phenylpropionate/trans-cinnamate dioxygenase ferredoxin component: todB (LMG31886_14150).
- p-Tolualdehyde <=> Toluate. p-Tolualdehyde + NADP+ + H2O <=> Toluate + NADPH + H+ (R05289, EC 1.2.1.28). Catalysed by benzaldehyde dehydrogenase (NAD): xylC (LMG31886_03960).
- 2-Methylbenzaldehyde <=> o-Toluate. 2-Methylbenzaldehyde + NADP+ + H2O <=> o-Toluate + NADPH + H+ (R05663, EC 1.2.1.28). Catalysed by benzaldehyde dehydrogenase (NAD): xylC.
- 3-Methylbenzaldehyde <=> m-Methylbenzoate. 3-Methylbenzaldehyde + NADP+ + H2O <=> m-Methylbenzoate + NADPH + H+ (R05664, EC 1.2.1.28). Catalysed by benzaldehyde dehydrogenase (NAD): xylC.
- 5-Carboxy-2-pentenoyl-CoA <=> (3S)-3-Hydroxyadipyl-CoA. 5-Carboxy-2-pentenoyl-CoA + H2O <=> (3S)-3-Hydroxyadipyl-CoA (R06942, EC 4.2.1.17). Catalysed by 3-hydroxyacyl-CoA dehydrogenase / enoyl-CoA hydratase / 3-hydroxybutyryl-CoA epimerase: fadJ.
- (3S)-3-Hydroxyadipyl-CoA <=> 3-Oxoadipyl-CoA. (3S)-3-Hydroxyadipyl-CoA + NAD+ <=> 3-Oxoadipyl-CoA + NADH + H+ (R06941, EC 1.1.1.35). Catalysed by 3-hydroxyacyl-CoA dehydrogenase / enoyl-CoA hydratase / 3-hydroxybutyryl-CoA epimerase: fadJ.
- 3-Oxoadipyl-CoA <=> Succinyl-CoA. Succinyl-CoA + Acetyl-CoA <=> CoA + 3-Oxoadipyl-CoA (R00829, EC 2.3.1.16). Catalysed by acetyl-CoA acyltransferase: fadA.
- 3,4-Dihydroxy-L-phenylalanine <=> 4,5-seco-Dopa. 3,4-Dihydroxy-L-phenylalanine + Oxygen <=> 4,5-seco-Dopa (R08836, EC 1.13.11.-). Catalysed by 4,5-DOPA dioxygenase extradiol: ygiD (LMG31886_37900).
- Coproporphyrin III <=> Fe-coproporphyrin III. Fe-coproporphyrin III + 2 H+ <=> Coproporphyrin III + Fe2+ (R11329, EC 4.99.1.9). Catalysed by protoporphyrin/coproporphyrin ferrochelatase: hemH.
- L-Galactose <=> L-Galactono-1,4-lactone. L-Galactose + NAD+ <=> L-Galactono-1,4-lactone + NADH + H+ (R07675, EC 1.1.1.122). Catalysed by D-threo-aldose 1-dehydrogenase: fdh (LMG31886_01740), pld1 (LMG31886_42870).
- Pyruvate <=> L-Alanine. L-Alanine + 2-Oxoglutarate <=> Pyruvate + L-Glutamate (R00258, EC 2.6.1.2). Catalysed by alanine-synthesizing transaminase: alaA (LMG31886_08780).
- Anthraniloyl-CoA <=> 2-Methylquinolin-4-ol. Anthraniloyl-CoA + 2 Malonyl-CoA <=> 2-Methylquinolin-4-ol + 3 CO2 + 3 CoA (R12049, EC 2.3.1.-). Catalysed by acyl carrier protein: acpP (LMG31886_32220), LMG31886_42220.
- Indoleglycerol phosphate <=> Indole. Indoleglycerol phosphate <=> Indole + D-Glyceraldehyde 3-phosphate (R02340, EC 4.2.1.20). Catalysed by tryptophan synthase alpha chain: trpA; tryptophan synthase beta chain: trpB.
- Acetate <=> Acetyl-CoA. ATP + Acetate + CoA <=> AMP + Diphosphate + Acetyl-CoA (R00235, EC 6.2.1.1). Catalysed by acetyl-CoA synthetase: acsA (LMG31886_42790).
- L-Gulonate <=> L-Gulono-1,4-lactone. L-Gulono-1,4-lactone + H2O <=> L-Gulonate (R02933, EC 3.1.1.17). Catalysed by gluconolactonase: gnl (LMG31886_43440).
- 5,10-Methylenetetrahydrofolate <=> 5-Methyltetrahydrofolate. 5-Methyltetrahydrofolate + NAD+ <=> 5,10-Methylenetetrahydrofolate + NADH + H+ (R07168, EC 1.5.1.54). Catalysed by methylenetetrahydrofolate reductase (NADH): LMG31886_03700, metF (LMG31886_35380).
- Thiamin monophosphate <=> Thiamine. Thiamin monophosphate + H2O <=> Thiamine + Orthophosphate (R02135, EC 3.1.3.1, 3.1.3.100). Catalysed by alkaline phosphatase: LMG31886_15780; ribosome biogenesis GTPase / thiamine phosphate phosphatase: rsgA (LMG31886_08790).
- 2-trans,6-trans-Farnesal <=> Farnesoic acid. 2-trans,6-trans-Farnesal + NAD+ + H2O <=> Farnesoic acid + NADH + H+ (R08146, EC 1.2.1.3). Catalysed by aldehyde dehydrogenase (NAD+): geoB.
- L-Threonine <=> 2-Oxobutanoate. L-Threonine <=> 2-Oxobutanoate + Ammonia (R00996, EC 4.3.1.19). Catalysed by threonine dehydratase: thadh (LMG31886_04270), LMG31886_09160.
- (Gal)1 (GlcNAc)2 (S)1 <=> (Gal)1 (GlcNAc)1 (S)1. G13074 + H2O <=> G01391 + N-Acetyl-D-glucosamine (R07809, EC 3.2.1.52). Catalysed by hexosaminidase: LMG31886_12740.
- (Gal)1 (GlcNAc)2 (S)2 <=> (Gal)1 (GlcNAc)1 (S)1. G13073 + H2O <=> G01391 + N-Acetyl-D-glucosamine 6-sulfate (R07810, EC 3.2.1.52). Catalysed by hexosaminidase: LMG31886_12740.
- L-Cystathionine <=> L-Cysteine. L-Cystathionine + H2O <=> L-Cysteine + Ammonia + 2-Oxobutanoate (R01001, EC 4.4.1.1). Catalysed by cystathionine gamma-lyase: metC (LMG31886_36920).
- L-Tryptophan <=> 7-Chloro-L-tryptophan. L-Tryptophan + FADH2 + Cl- + Oxygen + H+ <=> 7-Chloro-L-tryptophan + FAD + 2 H2O (R09570, EC 1.14.19.9). Catalysed by tryptophan 7-halogenase: rebH_1 (LMG31886_13630), rebH_2 (LMG31886_41690), prnA (LMG31886_43690).
- 7,8-Dihydroneopterin 3'-triphosphate <=> 6-Pyruvoyltetrahydropterin. 7,8-Dihydroneopterin 3'-triphosphate <=> 6-Pyruvoyltetrahydropterin + Triphosphate (R04286, EC 4.2.3.12). Catalysed by 6-pyruvoyltetrahydropterin/6-carboxytetrahydropterin synthase: queD.
- Ammonia <=> L-Glutamine. ATP + L-Glutamate + Ammonia <=> ADP + Orthophosphate + L-Glutamine (R00253, EC 6.3.1.2). Catalysed by glutamine synthetase: glnA (LMG31886_02230), puuA_1 (LMG31886_18170), puuA_2 (LMG31886_18190).
- (2R)-3-Sulfolactate <=> 3-Sulfopyruvate. (2R)-3-Sulfolactate + NAD+ <=> 3-Sulfopyruvate + NADH + H+ (R07136, EC 1.1.1.37). Catalysed by malate dehydrogenase: mdh.
- N-Acetylornithine <=> L-Ornithine. N-Acetylornithine + H2O <=> Acetate + L-Ornithine (R00669, EC 3.5.1.16). Catalysed by acetylornithine deacetylase: argE'.
- L-Arginine <=> L-Ornithine + Urea. L-Arginine + H2O <=> L-Ornithine + Urea (R00551, EC 3.5.3.1). Catalysed by arginase: LMG31886_10940, rocF (LMG31886_41150).
- 3-Oxopropanoate <=> Acetyl-CoA. 3-Oxopropanoate + CoA + NAD+ <=> Acetyl-CoA + CO2 + NADH + H+ (R00705, EC 1.2.1.18, 1.2.1.27). Catalysed by malonate-semialdehyde dehydrogenase (acetylating) / methylmalonate-semialdehyde dehydrogenase: mmsA (LMG31886_30200).
- 3-Oxopropanoate <=> Acetyl-CoA. 3-Oxopropanoate + CoA + NADP+ <=> Acetyl-CoA + CO2 + NADPH + H+ (R00706, EC 1.2.1.18). Catalysed by malonate-semialdehyde dehydrogenase (acetylating) / methylmalonate-semialdehyde dehydrogenase: mmsA.
- (GalNAc)2 (GlcA)1 (S)1 <=> DWA-2. G13043 + H2O <=> DWA-2 + N-Acetylgalactosamine (R07824, EC 3.2.1.35). Catalysed by hyaluronoglucosaminidase: LMG31886_40640.
- D-Galacturonate <=> D-Tagaturonate (R01983, EC 5.3.1.12). Catalysed by glucuronate isomerase: uxaC.
- Acetoacetate <=> (R)-3-Hydroxybutanoate. (R)-3-Hydroxybutanoate + NAD+ <=> Acetoacetate + NADH + H+ (R01361, EC 1.1.1.30). Catalysed by 3-hydroxybutyrate dehydrogenase: bdhA (LMG31886_20010).
- 1-Dephospho-KDO2-lipid A <=> 1-PEtN-KDO2-lipid A. Phosphatidylethanolamine + 1-Dephospho-KDO2-lipid A <=> Diacylglycerol + 1-PEtN-KDO2-lipid A (R12202, EC 2.7.8.43). Catalysed by lipid A ethanolaminephosphotransferase: eptA (LMG31886_31170).
- 4'-Dephosphorylated 1-PEtN-KDO-lipid A <=> H. pylori KDO-lipid A. 4'-Dephosphorylated 1-PEtN-KDO-lipid A + H2O <=> H. pylori KDO-lipid A + (R)-3-(Tetradecanoyloxy)hexadecanoic acid (R12204, EC 3.1.1.-). Catalysed by lipid A 3-O-deacylase: LMG31886_07820.
- L-Serine <=> Pyruvate. L-Serine <=> Pyruvate + Ammonia (R00220, EC 4.3.1.17, 4.3.1.19). Catalysed by L-serine dehydratase: tdcG (LMG31886_13120); threonine dehydratase: thadh, LMG31886_09160.
- 3-Aminopropanal <=> beta-Alanine. 3-Aminopropanal + NAD+ + H2O <=> beta-Alanine + NADH + H+ (R00904, EC 1.2.1.3). Catalysed by aldehyde dehydrogenase (NAD+): geoB.
- 8-Amino-7-(carboxyamino)nonanoate <=> Dethiobiotin. 8-Amino-7-(carboxyamino)nonanoate + ATP <=> Dethiobiotin + ADP + Orthophosphate (R12934, EC 6.3.3.3). Catalysed by dethiobiotin synthetase: bioD1.
- D-Glucose 1-phosphate <=> CDP-glucose. CTP + D-Glucose 1-phosphate <=> Diphosphate + CDP-glucose (R00956, EC 2.7.7.33). Catalysed by glucose-1-phosphate cytidylyltransferase: rfbF (LMG31886_22730).
- L-Histidine <=> Hercynine. L-Histidine + 3 S-Adenosyl-L-methionine + H+ <=> Hercynine + 3 S-Adenosyl-L-homocysteine (R01169, EC 2.1.1.44). Catalysed by L-histidine Nalpha-methyltransferase: egtD (LMG31886_02060).
- 1D-myo-Inositol 3-phosphate <=> myo-Inositol. 1D-myo-Inositol 3-phosphate + H2O <=> myo-Inositol + Orthophosphate (R01187, EC 3.1.3.25). Catalysed by myo-inositol-1(or 4)-monophosphatase: suhB (LMG31886_18940).
- L-Arginine <=> Agmatine. L-Arginine <=> Agmatine + CO2 (R00566, EC 4.1.1.19). Catalysed by arginine decarboxylase: speA (LMG31886_40590).
- gamma-L-Glutamylputrescine <=> gamma-Glutamyl-gamma-aminobutyraldehyde. gamma-L-Glutamylputrescine + H2O + Oxygen <=> gamma-Glutamyl-gamma-aminobutyraldehyde + Ammonia + Hydrogen peroxide (R07415, EC 1.4.3.-). Catalysed by gamma-glutamylputrescine oxidase: puuB (LMG31886_18160).
- (S)-Malate <=> Pyruvate + CO2. (S)-Malate + NADP+ <=> Pyruvate + CO2 + NADPH + H+ (R00216, EC 1.1.1.40). Catalysed by malate dehydrogenase (oxaloacetate-decarboxylating)(NADP+): maeB (LMG31886_09000).
- D-Galactose <=> alpha-D-Galactose (R10619, EC 5.1.3.3). Catalysed by aldose 1-epimerase: galM (LMG31886_30420).
- 2-Oxo-2,3-dihydrofuran-5-acetate <=> 3-Oxoadipate. 2-Oxo-2,3-dihydrofuran-5-acetate + H2O <=> 3-Oxoadipate (R02991, EC 3.1.1.24). Catalysed by 3-oxoadipate enol-lactonase: catD_1 (LMG31886_04170).
- sn-Glycerol 3-phosphate <=> 1-Acyl-sn-glycerol 3-phosphate. sn-Glycerol 3-phosphate + Acyl-CoA <=> 1-Acyl-sn-glycerol 3-phosphate + CoA (R00851, EC 2.3.1.15). Catalysed by glycerol-3-phosphate O-acyltransferase: plsB (LMG31886_43640).
- 1-Acyl-sn-glycerol 3-phosphate <=> Phosphatidate. Phosphatidate + CoA <=> 1-Acyl-sn-glycerol 3-phosphate + Acyl-CoA (R02241, EC 2.3.1.51). Catalysed by 1-acyl-sn-glycerol-3-phosphate acyltransferase: plsC (LMG31886_42200).
- (S)-1-Pyrroline-5-carboxylate <=> L-Proline. L-Proline + NAD+ <=> (S)-1-Pyrroline-5-carboxylate + NADH + H+ (R01248, EC 1.5.1.2). Catalysed by pyrroline-5-carboxylate reductase: proC_2.
- 3-(Methylthio)propanoyl-CoA <=> 3-(Methylthio)acryloyl-CoA. 3-(Methylthio)propanoyl-CoA + Acceptor <=> 3-(Methylthio)acryloyl-CoA + Reduced acceptor (R11130, EC 1.3.99.41). Catalysed by 3-(methylsulfanyl)propanoyl-CoA dehydrogenase: dmdC (LMG31886_17250).
- dTDP-4-oxo-6-deoxy-D-glucose <=> dTDP-4-amino-4,6-dideoxy-D-galactose. dTDP-4-amino-4,6-dideoxy-D-galactose + 2-Oxoglutarate <=> dTDP-4-oxo-6-deoxy-D-glucose + L-Glutamate (R04438, EC 2.6.1.59). Catalysed by dTDP-4-amino-4,6-dideoxygalactose transaminase: wecE (LMG31886_38040).
- Prephenate <=> 3-(4-Hydroxyphenyl)pyruvate. Prephenate + NAD+ <=> 3-(4-Hydroxyphenyl)pyruvate + CO2 + NADH + H+ (R01728, EC 1.3.1.12). Catalysed by prephenate dehydrogenase: LMG31886_28040.
- Succinate semialdehyde <=> Succinate. Succinate semialdehyde + NAD+ + H2O <=> Succinate + NADH + H+ (R00713, EC 1.2.1.16). Catalysed by succinate-semialdehyde dehydrogenase / glutarate-semialdehyde dehydrogenase: sad.
- Succinate semialdehyde <=> Succinate. Succinate semialdehyde + NADP+ + H2O <=> Succinate + NADPH + H+ (R00714, EC 1.2.1.16, 1.2.1.79). Catalysed by succinate-semialdehyde dehydrogenase / glutarate-semialdehyde dehydrogenase: sad.
- Prephenate <=> L-Arogenate. Oxaloacetate + L-Arogenate <=> L-Aspartate + Prephenate (R01731, EC 2.6.1.57). Catalysed by aromatic-amino-acid transaminase: tyrB.
- Benzaldehyde <=> Benzoate. Benzaldehyde + NAD+ + H2O <=> Benzoate + NADH + H+ (R01419, EC 1.2.1.28). Catalysed by benzaldehyde dehydrogenase (NAD): xylC.
- L-Ornithine <=> D-Ornithine (R00672, EC 5.1.1.10). Catalysed by amino-acid racemase: ygeA.
- L-Arogenate <=> L-Phenylalanine. L-Arogenate <=> L-Phenylalanine + H2O + CO2 (R00691, EC 4.2.1.51, 4.2.1.91). Catalysed by cyclohexadienyl dehydratase: pheC; chorismate mutase / prephenate dehydratase: pheA.
- O-Acetyl-L-serine + Hydrogen sulfide <=> L-Cysteine. O-Acetyl-L-serine + Hydrogen sulfide <=> L-Cysteine + Acetate (R00897, EC 2.5.1.47). Catalysed by cysteine synthase: dcsD (LMG31886_10440), sbnA (LMG31886_37160).
- N-Acylsphingosine <=> Glucosylceramide. UDP-glucose + N-Acylsphingosine <=> UDP + Glucosylceramide (R01497, EC 2.4.1.80). Catalysed by ceramide glucosyltransferase: LMG31886_17200.
- Methanol <=> Formaldehyde. Methanol + 2 Ferricytochrome cL <=> Formaldehyde + 2 Ferrocytochrome cL + 2 H+ (R01146, EC 1.1.2.10). Catalysed by lanthanide-dependent methanol dehydrogenase: LMG31886_07640.
- Starch <=> D-Glucose 1-phosphate. Starch + Orthophosphate <=> Amylose + D-Glucose 1-phosphate (R02111, EC 2.4.1.1). Catalysed by 4-alpha-glucanotransferase: malQ (LMG31886_04710).
- D-Glucose 1-phosphate <=> D-Glucose 6-phosphate (R08639, EC 5.4.2.2). Catalysed by phosphomannomutase / phosphoglucomutase: algC, glmM_2.
- Hexadecanoic acid <=> Palmitoyl-CoA. ATP + Hexadecanoic acid + CoA <=> AMP + Palmitoyl-CoA + Diphosphate (R01280, EC 6.2.1.3). Catalysed by long-chain-fatty-acid---CoA ligase: fadD (LMG31886_24290).
- Ubiquinone + NADH + H+ => Ubiquinol + NAD+. Ubiquinone + NADH + H+ + 4 H+ <=> Ubiquinol + NAD+ + 4 H+ (R11945, EC 7.1.1.2). Catalysed by NADH-quinone oxidoreductase subunit A: ndhC (LMG31886_16420); NADH-quinone oxidoreductase subunit B: nuoB (LMG31886_16430); NADH-quinone oxidoreductase subunit C: ndhJ (LMG31886_16440); NADH-quinone oxidoreductase subunit D: nuoD (LMG31886_16450); NADH-quinone oxidoreductase subunit E: nqo2 (LMG31886_16460); NADH-quinone oxidoreductase subunit F: nuoF (LMG31886_16470); NADH-quinone oxidoreductase subunit G: nqo3 (LMG31886_16480); NADH-quinone oxidoreductase subunit H: nuoH (LMG31886_16490); NADH-quinone oxidoreductase subunit I: nuoI (LMG31886_16500); NADH-quinone oxidoreductase subunit J: nuoJ (LMG31886_16510); NADH-quinone oxidoreductase subunit K: nuoK (LMG31886_16520); NADH-quinone oxidoreductase subunit L: ndhB (LMG31886_16530); NADH-quinone oxidoreductase subunit M: nuoM (LMG31886_16540); NADH-quinone oxidoreductase subunit N: nuoN (LMG31886_16550).
- D-Ribose 5-phosphate <=> 5-Phospho-alpha-D-ribose 1-diphosphate. ATP + D-Ribose 5-phosphate <=> AMP + 5-Phospho-alpha-D-ribose 1-diphosphate (R01049, EC 2.7.6.1). Catalysed by ribose-phosphate pyrophosphokinase: prs (LMG31886_33970).
- 2-Oxoadipate <=> Glutaryl-CoA. 2-Oxoadipate + CoA + NAD+ <=> Glutaryl-CoA + CO2 + NADH + H+ (R01933, EC 1.2.1.-). Catalysed by dihydrolipoyl dehydrogenase: lpd, sthA; 2-oxoglutarate dehydrogenase E2 component (dihydrolipoamide succinyltransferase): sucB.
- Malonyl-[acyl-carrier protein] + Hexadecanoyl-[acp] <=> 3-Oxostearoyl-[acp]. Hexadecanoyl-[acp] + Malonyl-[acyl-carrier protein] <=> 3-Oxostearoyl-[acp] + Acyl-carrier protein + CO2 (R07762, EC 2.3.1.179, 2.3.1.41). Catalysed by 3-oxoacyl-[acyl-carrier-protein] synthase I: fabB, LMG31886_42090; 3-oxoacyl-[acyl-carrier-protein] synthase II: fabF.
- 3-Oxostearoyl-[acp] <=> (3R)-3-Hydroxyoctadecanoyl-[acyl-carrier protein]. 3-Oxostearoyl-[acp] + NADPH + H+ <=> (3R)-3-Hydroxyoctadecanoyl-[acyl-carrier protein] + NADP+ (R07763, EC 1.1.1.100). Catalysed by 3-oxoacyl-[acyl-carrier protein] reductase: fabG_2, fabG_5, fabG_7.
- (3R)-3-Hydroxyoctadecanoyl-[acyl-carrier protein] <=> (2E)-Octadecenoyl-[acp]. (3R)-3-Hydroxyoctadecanoyl-[acyl-carrier protein] <=> (2E)-Octadecenoyl-[acp] + H2O (R07764, EC 2.3.1.-, 4.2.1.-). Catalysed by 3-hydroxyacyl-[acyl-carrier-protein] dehydratase: fabZ.
- Retinol <=> Retinal. Retinol + NAD+ <=> Retinal + NADH + H+ (R02124, EC 1.1.1.1). Catalysed by S-(hydroxymethyl)glutathione dehydrogenase / alcohol dehydrogenase: frmA_1 (LMG31886_07680), frmA_2 (LMG31886_08560).
- CoA <=> Acyl-carrier protein. CoA + Apo-[acyl-carrier protein] <=> Adenosine 3',5'-bisphosphate + Acyl-carrier protein (R01625, EC 2.7.8.-). Catalysed by 4'-phosphopantetheinyl transferase: LMG31886_42660.
- Pantetheine 4'-phosphate <=> Dephospho-CoA. Dephospho-CoA + H2O <=> Pantetheine 4'-phosphate + AMP (R03036, EC 3.6.1.9). Catalysed by nucleoside triphosphate diphosphatase: mazG (LMG31886_12830).
